Propanoate metabolism in Staphylococcus lugdunensis HKU09-01
Subsystem of 698737.3 (emmamglass/PATHGENN), a genome-scale metabolic model of Staphylococcus lugdunensis HKU09-01. It holds 6 reactions and 9 genes.
The model file names no subsystems; reactions are grouped by the subsystem or pathway that their identifiers have in BiGG, VMH, KEGG or MetaCyc, so a group may be only a fragment of its pathway.
Gene identifiers with a prefix, such as achr:C2U31_11105, appear to be sequence matches in KEGG and can belong to other species.

1. ATP:propanoate phosphotransferase (rxn28091_c), EC 2.7.2.1, 2.7.2.15
   Propionate + ATP <=> Propionyl phosphate + ADP  (cytosol)
   Genes: achr:C2U31_11105 or slg:SLGD_01219

2. PTAALT-RXN (rxn28107_c), EC 2.3.1.-, 2.3.1.222, 2.3.1.8
   Phosphate + Propionyl-CoA <=> CoA + Propionyl phosphate  (cytosol)
   Genes: slg:SLGD_02297 or lul:LPB138_03740

3. ATP:propanoate adenyltransferase (rxn35418_c), EC 6.2.1.1, 6.2.1.17
   ATP + Propionate => Propionyladenylate + PPi  (cytosol)
   Genes: slg:SLGD_00376 or slg:SLGD_01199

4. Propionyladenylate:Coa Propionyltransferase (rxn35424_c), EC 6.2.1.1, 6.2.1.17
   CoA + Propionyladenylate <=> AMP + H+ + Propionyl-CoA  (cytosol)
   Genes: slg:SLGD_00376 or slg:SLGD_01199

5. 2-Oxobutanoate formate lyase (rxn35425_c), EC 2.3.1.-, 2.3.1.54
   CoA + 2-Oxobutyrate <=> Formate + Propionyl-CoA  (cytosol)
   Genes: slg:SLGD_00171

6. 2-Hydroxybutyrate:NAD+ oxidoreductase (rxn00741_c), EC 1.1.1.27
   2-Hydroxybutyrate + NAD <=> NADH + H+ + 2-Oxobutyrate  (cytosol)
   Genes: slg:SLGD_00459 or slg:SLGD_00048

Genes: achr:C2U31_11105, slg:SLGD_01219, slg:SLGD_00376, slg:SLGD_01199, slg:SLGD_00459, slg:SLGD_00048, slg:SLGD_02297, lul:LPB138_03740, slg:SLGD_00171